# Chlorocyclohexane and chlorobenzene degradation - Enterobacter sp. ODB01
KEGG pathway end00361
Organism: Enterobacter sp. ODB01 (Prokaryotes > Bacteria > Enterobacteria > Enterobacter)
Projected from a reference pathway through KEGG orthologs, so not all of it need apply to this organism.
Class: Metabolism > Xenobiotics biodegradation and metabolism

Reactions:
- 2,5-Dichloro-carboxymethylenebut-2-en-4-olide => 2,5-Dichloro-4-oxohex-2-enedioate. 2,5-Dichloro-carboxymethylenebut-2-en-4-olide + H2O <=> 2,5-Dichloro-4-oxohex-2-enedioate (R06835, EC 3.1.1.45). Catalysed by carboxymethylenebutenolidase: A4308_06115.
- cis-2-Chloro-4-carboxymethylenebut-2-en-1,4-olide => 2-Chloromaleylacetate. cis-2-Chloro-4-carboxymethylenebut-2-en-1,4-olide + H2O <=> 2-Chloromaleylacetate (R05511, EC 3.1.1.45). Catalysed by carboxymethylenebutenolidase: A4308_06115.
- trans-4-Carboxymethylenebut-2-en-4-olide => 2-Maleylacetate. trans-4-Carboxymethylenebut-2-en-4-olide + H2O <=> 2-Maleylacetate (R06838, EC 3.1.1.45). Catalysed by carboxymethylenebutenolidase: A4308_06115.
- cis-4-Carboxymethylenebut-2-en-4-olide => 2-Maleylacetate. cis-4-Carboxymethylenebut-2-en-4-olide + H2O <=> 2-Maleylacetate (R03893, EC 3.1.1.45). Catalysed by carboxymethylenebutenolidase: A4308_06115.
- Protoanemonin => cis-Acetylacrylate. Protoanemonin + H2O <=> cis-Acetylacrylate (R05510, EC 3.1.1.45). Catalysed by carboxymethylenebutenolidase: A4308_06115.
- 2,3,5-Trichlorodienelactone => 2,3,5-Trichloromaleylacetate. 2,3,5-Trichlorodienelactone + H2O <=> 2,3,5-Trichloromaleylacetate (R09136, EC 3.1.1.45). Catalysed by carboxymethylenebutenolidase: A4308_06115.
